One subsystem of Path2Models BMID000000141292, a genome-scale metabolic model of Corynebacterium diphtheriae (strain PW8): 30 reactions and 49 genes.
The model assigns no subsystems; reactions are grouped by the KEGG pathway of their KEGG reaction, so a group may be only a fragment of its pathway. Arrows are two-way because the pipeline did not curate directions.

1. ATP:L-aspartate 4-phosphotransferase, EC 2.7.2.4
   ATP + L-aspartate(1-) ⇌ 4-phosphonato-L-aspartic acid(2-) + ADP  (intracellular)
   Genes: CDPW8_0292 or MetaCyc_GHZP_296_MONOMER

2. L-Aspartate-4-semialdehyde:NADP+ oxidoreductase (phosphorylating), EC 1.2.1.11
   H(+) + 4-phosphonato-L-aspartic acid(2-) + NADPH ⇌ L-aspartate 4-semialdehyde + NADP(+) + phosphate  (intracellular)
   Genes: CDPW8_0293 or MetaCyc_GHZP_297_MONOMER

3. L-Homoserine:NAD+ oxidoreductase, EC 1.1.1.3
   H(+) + NADH(2-) + L-aspartate 4-semialdehyde ⇌ L-homoserine zwitterion + NAD(+)  (intracellular)
   Genes: CDPW8_1010

4. ATP:L-homoserine O-phosphotransferase, EC 2.7.1.39
   H(+) + O-phosphonato-L-homoserine(2-) + ADP ⇌ ATP + L-homoserine zwitterion  (intracellular)
   Genes: CDPW8_1011 or MetaCyc_GHZP_1026_MONOMER

5. L-homoserine:NADP+ oxidoreductase, EC 1.1.1.3
   H(+) + L-aspartate 4-semialdehyde + NADPH ⇌ L-homoserine zwitterion + NADP(+)  (intracellular)
   Genes: CDPW8_1010 or MetaCyc_GHZP_1025_MONOMER

6. p-Cumic alcohol:NADP+ oxidoreductase, EC 1.2.1.8
   H2O + betaine aldehyde + NADP(+) ⇌ 2 H(+) + betaine + NADPH  (intracellular)
   Genes: CDPW8_2165

7. p-cumic alcohol:NAD+ oxidoreductase, EC 1.2.1.3, 1.2.1.8
   H2O + betaine aldehyde + NAD(+) ⇌ 2 H(+) + NADH(2-) + betaine  (intracellular)
   Genes: CDPW8_2165 or MetaCyc_GHZP_2215_MONOMER

8. Trimethylaminoacetate:L-homosysteine S-methyltransferase, EC 2.1.1.5
   homocysteine zwitterion + betaine ⇌ N,N-dimethylglycine zwitterion + L-methionine zwitterion  (intracellular)
   Genes: CDPW8_1238 or CDPW8_2128

9. 3-Phospho-D-glycerate:NAD+ 2-oxidoreductase, EC 1.1.1.95
   H(+) + NADH(2-) + 3-phospho-hydroxypyruvate ⇌ 3-phospho-D-glycerate + NAD(+)  (intracellular)
   Genes: CDPW8_1080 or MetaCyc_GHZP_1095_MONOMER

10. 2-Phospho-D-glycerate 2,3-phosphomutase, EC 5.4.2.1, 5.4.2.4
   3-phospho-D-glycerate ⇌ 2-phospho-D-glycerate  (intracellular)
   Genes: CDPW8_0389 or CDPW8_1670 or CDPW8_1766 or CDPW8_2210 or MetaCyc_GHZP_395_MONOMER or MetaCyc_GHZP_416_MONOMER or MetaCyc_GHZP_1699_MONOMER or MetaCyc_GHZP_1798_MONOMER or MetaCyc_GHZP_2260_MONOMER

11. ATP:(R)-glycerate 2-phosphotransferase, EC 2.7.1.165, 2.7.1.31
   H(+) + 2-phospho-D-glycerate + ADP ⇌ D-glycerate + ATP  (intracellular)
   Genes: MetaCyc_GHZP_1566_MONOMER

12. ATP:(R)-glycerate 3-phosphotransferase, EC 2.7.1.31
   H(+) + 3-phospho-D-glycerate + ADP ⇌ D-glycerate + ATP  (intracellular)
   Genes: CDPW8_1537 or MetaCyc_GHZP_1566_MONOMER

13. D-Glycerate:NADP+ 2-oxidoreductase, EC 1.1.1.79, 1.1.1.81, 1.1.1.92
   H(+) + 3-hydroxypyruvate + NADPH ⇌ D-glycerate + NADP(+)  (intracellular)

14. R08558, EC 1.1.1.-, 1.1.1.1
   H(+) + betaine aldehyde + NADPH ⇌ NADP(+) + choline  (intracellular)
   Genes: CDPW8_2167

15. choline:acceptor 1-oxidoreductase, EC 1.1.99.1
   choline + an oxidized electron acceptor ⇌ AH2 + betaine aldehyde  (intracellular)
   Genes: CDPW8_2167 or MetaCyc_GHZP_2217_MONOMER

16. R08557, EC 1.1.1.-, 1.1.1.1, 1.1.99.1
   H(+) + NADH(2-) + betaine aldehyde ⇌ NAD(+) + choline  (intracellular)
   Genes: CDPW8_2167 or MetaCyc_GHZP_2217_MONOMER

17. dihydrolipoylprotein:NAD+ oxidoreductase, EC 1.8.1.4
   H(+) + NADH(2-) + lipoylprotein ⇌ dihydrolipoylprotein + NAD(+)  (intracellular)
   Genes: CDPW8_0369 or CDPW8_0645

18. S-aminomethyldihydrolipoylprotein:(6S)-tetrahydrofolate aminomethyltransferase (ammonia-forming), EC 2.1.2.10
   NH4(+) + dihydrolipoylprotein + (6R)-5,10-methylenetetrahydrofolate ⇌ (6S)-5,6,7,8-tetrahydrofolate + S(8)-aminomethyldihydrolipoylprotein  (intracellular)
   Genes: CDPW8_0898

19. 5,10-Methylenetetrahydrofolate:glycine hydroxymethyltransferase, EC 2.1.2.1
   (6R)-5,10-methylenetetrahydrofolate + H2O + glycine ⇌ L-serine + (6S)-5,6,7,8-tetrahydrofolate  (intracellular)
   Genes: CDPW8_0898 or MetaCyc_GHZP_912_MONOMER

20. O-phospho-L-serine phosphohydrolase, EC 3.1.3.2, 3.1.3.26, 3.1.3.3, 3.1.3.8
   H2O + O-phospho-L-serine ⇌ L-serine + phosphate  (intracellular)
   Genes: CDPW8_1835 or MetaCyc_GHZP_1872_MONOMER

21. L-serine ammonia-lyase, EC 4.2.1.13, 4.3.1.15, 4.3.1.17, 4.3.1.19
   NH4(+) + pyruvate ⇌ L-serine  (intracellular)
   Genes: CDPW8_0478 or CDPW8_1335 or CDPW8_1568 or MetaCyc_GHZP_488_MONOMER or MetaCyc_GHZP_1359_MONOMER

22. L-serine hydro-lyase [adding 1-C-(indol-3-yl)glycerol 3-phosphate; L-tryptophan and glyceraldehyde-3-phosphate-forming], EC 4.2.1.20
   H2O + D-glyceraldehyde 3-phosphate + L-tryptophan zwitterion ⇌ L-serine + (1S,2R)-1-C-(indol-3-yl)glycerol 3-phosphate(2-)  (intracellular)
   Genes: CDPW8_2330 or CDPW8_2339 or CDPW8_2340 or MetaCyc_GHZP_2383_MONOMER or MetaCyc_GHZP_2392_MONOMER

23. L-Serine:glyoxylate aminotransferase, EC 2.6.1.45
   L-serine + glyoxylate ⇌ glycine + 3-hydroxypyruvate  (intracellular)
   Genes: CDPW8_0898

24. L-serine hydro-lyase (adding homocysteine; L-cystathionine-forming), EC 4.2.1.22
   H2O + L-cystathionine dizwitterion ⇌ homocysteine zwitterion + L-serine  (intracellular)
   Genes: MetaCyc_GHZP_1903_MONOMER

25. L-threonine:NAD+ oxidoreductase, EC 1.1.1.103
   2 H(+) + NADH(2-) + L-2-amino-3-oxobutanoate ⇌ L-threonine zwitterion + NAD(+)  (intracellular)

26. L-threonine ammonia-lyase (2-oxobutanoate-forming), EC 4.3.1.19
   NH4(+) + 2-oxobutanoate ⇌ L-threonine zwitterion  (intracellular)
   Genes: CDPW8_1568 or MetaCyc_GHZP_488_MONOMER or MetaCyc_GHZP_1359_MONOMER or MetaCyc_GHZP_1597_MONOMER

27. O-phospho-L-homoserine phosphate-lyase (adding water;L-threonine-forming), EC 4.2.3.1, 4.2.99.2
   O-phosphonato-L-homoserine(2-) + H2O ⇌ L-threonine zwitterion + phosphate  (intracellular)
   Genes: CDPW8_1657 or MetaCyc_GHZP_1686_MONOMER

28. 3-Phosphoserine:2-oxoglutarate aminotransferase, EC 2.6.1.52
   2-oxoglutarate + O-phospho-L-serine ⇌ 3-phospho-hydroxypyruvate + L-glutamate  (intracellular)
   Genes: CDPW8_0779 or MetaCyc_GHZP_790_MONOMER

29. L-cystathionine cysteine-lyase (deaminating; 2-oxobutanoate-forming), EC 4.4.1.1
   H2O + L-cystathionine dizwitterion ⇌ NH4(+) + 2-oxobutanoate + L-cysteine zwitterion  (intracellular)
   Genes: MetaCyc_GHZP_1903_MONOMER

30. aminoacetone:oxygen oxidoreductase(deaminating), EC 1.4.3.21, 1.4.3.4
   NH4(+) + hydrogen peroxide + methylglyoxal ⇌ ammonioacetone + H2O + dioxygen  (intracellular)

Genes: CDPW8_0389, CDPW8_1670, CDPW8_1766, CDPW8_2210, MetaCyc_GHZP_395_MONOMER, MetaCyc_GHZP_416_MONOMER, MetaCyc_GHZP_1699_MONOMER, MetaCyc_GHZP_1798_MONOMER, MetaCyc_GHZP_2260_MONOMER, CDPW8_2167, MetaCyc_GHZP_2217_MONOMER, CDPW8_2165, MetaCyc_GHZP_2215_MONOMER, CDPW8_1537, MetaCyc_GHZP_1566_MONOMER, CDPW8_1080, MetaCyc_GHZP_1095_MONOMER, CDPW8_0292, MetaCyc_GHZP_296_MONOMER, CDPW8_0779, MetaCyc_GHZP_790_MONOMER, CDPW8_1835, MetaCyc_GHZP_1872_MONOMER, CDPW8_0898, MetaCyc_GHZP_912_MONOMER, CDPW8_1568, MetaCyc_GHZP_488_MONOMER, MetaCyc_GHZP_1359_MONOMER, MetaCyc_GHZP_1597_MONOMER, CDPW8_1657, MetaCyc_GHZP_1686_MONOMER, CDPW8_0293, MetaCyc_GHZP_297_MONOMER, CDPW8_0478, CDPW8_1335, CDPW8_1011, MetaCyc_GHZP_1026_MONOMER, CDPW8_1010, MetaCyc_GHZP_1025_MONOMER, CDPW8_0369, CDPW8_0645, CDPW8_2330, CDPW8_2339, CDPW8_2340, MetaCyc_GHZP_2383_MONOMER, MetaCyc_GHZP_2392_MONOMER, CDPW8_1238, CDPW8_2128, MetaCyc_GHZP_1903_MONOMER

Subsystem: Glycine, serine and threonine metabolism